A KEGG organism pathway
Organism: Mannheimia haemolytica 89010807N (Prokaryotes > Bacteria > other Gammaproteobacteria > Mannheimia)
Derived from the reference map by orthology, which does not show that the pathway is active here.

[Reaction sequence 1 (genes listed for only part of it)]
Step 1: Pyruvate => (R)-2-Methylmalate. Reaction R07399. No gene is listed for this step.
Step 2: (R)-2-Methylmalate <=> 2-Methylmaleate. (R)-2-Methylmalate <=> 2-Methylmaleate + H2O (R03896, EC 4.2.1.35). Catalysed by 3-isopropylmalate/(R)-2-methylmalate dehydratase large subunit: WC39_11275; 3-isopropylmalate/(R)-2-methylmalate dehydratase small subunit: leuD (WC39_11280).
Step 3: 2-Methylmaleate <=> D-erythro-3-Methylmalate. 2-Methylmaleate + H2O <=> D-erythro-3-Methylmalate (R03898, EC 4.2.1.35). Catalysed by 3-isopropylmalate/(R)-2-methylmalate dehydratase large subunit: WC39_11275; 3-isopropylmalate/(R)-2-methylmalate dehydratase small subunit: leuD.
Step 4: D-erythro-3-Methylmalate <=> 2-Oxobutanoate. 2-Oxobutanoate + CO2 + NADH + H+ <=> D-erythro-3-Methylmalate + NAD+ (R00994, EC 1.1.1.85). Catalysed by 3-isopropylmalate dehydrogenase: WC39_06160.

[Further reactions]
- Pyruvate => (S)-2-Acetolactate. (S)-2-Acetolactate + CO2 <=> 2 Pyruvate (R00226, EC 2.2.1.6). Catalysed by acetolactate synthase I/II/III large subunit: WC39_07145, WC39_11065; acetolactate synthase I/III small subunit: ilvH (WC39_07150); acetolactate synthase II small subunit: WC39_11070.
- Itaconate <=> Itaconyl-CoA. ATP + Itaconate + CoA <=> ADP + Orthophosphate + Itaconyl-CoA (R02404, EC 6.2.1.5). Catalysed by succinyl-CoA synthetase alpha subunit: WC39_06050; succinyl-CoA synthetase beta subunit: sucC (WC39_06055).

The pathway described above: C5-Branched dibasic acid metabolism - Mannheimia haemolytica 89010807N
KEGG pathway mhaq00660
Class: Metabolism > Carbohydrate metabolism
